# Phosphotransferase system (PTS) - Acidovorax sp. DW039
KEGG pathway aciq02060
Organism: Acidovorax sp. DW039 (Prokaryotes > Bacteria > Betaproteobacteria > Acidovorax)
Derived from the reference map by orthology, which does not show that the pathway is active here.
Class: Environmental Information Processing > Membrane transport

The phosphoenolpyruvate (PEP)-dependent phosphotransferase system (PTS) is a major mechanism used by bacteria for uptake of carbohydrates, particularly hexoses, hexitols, and disaccharides, where the source of energy is from PEP. The PTS consists of two general components, enzyme I (EI) and histidine phosphocarrier protein (HPr), and of membrane-bound sugar specific permeases (enzymes II). Each enzyme II (EII) complex consists of one or two hydrophobic integral membrane domains (domains C and D) and two hydrophilic domains (domains A and B). EII complexes may exist as distinct proteins or as a single multidomain protein. The PTS catalyzes the uptake of carbohydrates and their conversion into their respective phosphoesters during transport. There are four successive phosphoryl transfers in the PTS. Initial autophosphorylation of EI, using PEP as a substrate, is followed by transfer of the phosphoryl group from EI to HPr. EIIA catalyzes the self-phosphoryl transfer from HPr after which the phosphoryl group is transferred to histidine or cysteine residues of EIIB. The sugar is transported through the membrane-bound EIIC and is phosphorylated by the appropriate sugar-specific EIIB.

[Interactions and regulation (reference wiring, genes placed by orthology)]
* ptsP activates ACDW_04900 [ptsH] by phosphorylation.
* ACDW_04900 [ptsH] activates ACDW_04890 [manXa] by phosphorylation.
* ACDW_04890 [manXa] is linked to D-Mannose 6-phosphate (relation type not given).
* D-Mannose is linked to ACDW_04890 [manXa] (relation type not given).
* Nitrogen is linked to ACDW_39620 [ptsN] (relation type not given).

[Genes]
* ptsP (ACDW_04910): (GenBank) phosphoenolpyruvate--protein phosphotransferase [K08483; EC 2.7.3.9]
* ACDW_04900: HPr family phosphocarrier protein [K02784]
* ACDW_04890: PTS fructose transporter subunit IIA [K02793; EC 2.7.1.191]
* ACDW_39620: PTS sugar transporter subunit IIA [K02806; EC 2.7.1.-]
